Cardiolipin Biosynthesis CL(8:0/8:0/16:0/a-17:0) (SMP0288475)

Organism: Homo sapiens
Category: Metabolite Pathway / Metabolic

Description
Cardiolipin (CL) is an important component of the inner mitochondrial membrane where it constitutes about 20% of the total lipid composition. It is essential for the optimal function of numerous enzymes that are involved in mitochondrial energy metabolism (Wikipedia). Cardiolipin biosynthesis occurs mainly in the mitochondria, but there also exists an alternative synthesis route for CDP-diacylglycerol that takes place in the endoplasmic reticulum. This second route may supplement this pathway. All membrane-localized enzymes are coloured dark green in the image. First, dihydroxyacetone phosphate (or glycerone phosphate) from glycolysis is used by the cytosolic enzyme glycerol-3-phosphate dehydrogenase [NAD(+)] to synthesize sn-glycerol 3-phosphate. Second, the mitochondrial outer membrane enzyme glycerol-3-phosphate acyltransferase esterifies an acyl-group to the sn-1 position of sn-glycerol 3-phosphate to form 1-acyl-sn-glycerol 3-phosphate (lysophosphatidic acid or LPA). Third, the enzyme 1-acyl-sn-glycerol-3-phosphate acyltransferase converts LPA into phosphatidic acid (PA or 1,2-diacyl-sn-glycerol 3-phosphate) by esterifying an acyl-group to the sn-2 position of the glycerol backbone. PA is then transferred to the inner mitochondrial membrane to continue cardiolipin synthesis. Fourth, magnesium-dependent phosphatidate cytidylyltransferase catalyzes the conversion of PA into CDP-diacylglycerol. Fifth, CDP-diacylglycerol--glycerol-3-phosphate 3-phosphatidyltransferase synthesizes phosphatidylglycerophosphate (PGP). Sixth, phosphatidylglycerophosphatase and protein-tyrosine phosphatase dephosphorylates PGP to form phosphatidylglycerol (PG). Last, cardiolipin synthase catalyzes the synthesis of cardiolipin by transferring a phosphatidyl group from a second CDP-diacylglycerol to PG. It requires a divalent metal cation cofactor.

References
PMID 16678169, PMID 21173190, PMID 22409430, PMID 16460752, PMID 24549054, PMID 7772607, PMID 14702039, PMID 17974005